Cardiolipin Biosynthesis CL(16:1(9Z)/18:0/22:6(4Z,7Z,10Z,13Z,16Z,19Z)/16:1(9Z)) (SMP0027634, PW028511)

Organism: Homo sapiens
Category: Metabolite Pathway / Metabolic

Summary
Cardiolipin (CL) is an important component of the inner mitochondrial membrane where it constitutes about 20% of the total lipid composition. It is essential for the optimal function of numerous enzymes that are involved in mitochondrial energy metabolism. (Wikipedia) Cardiolipin biosynthesis occurs mainly in the mitochondria, but there also exists an alternative synthesis route for CDP-diacylglycerol that takes place in the endoplasmic reticulum. This second route may supplement this pathway. All membrane-localized enzymes are coloured dark green in the image. First, dihydroxyacetone phosphate (or glycerone phosphate) from glycolysis is used by the cytosolic enzyme glycerol-3-phosphate dehydrogenase [NAD(+)] to synthesize sn-glycerol 3-phosphate. Second, the mitochondrial outer membrane enzyme glycerol-3-phosphate acyltransferase esterifies an acyl-group to the sn-1 position of sn-glycerol 3-phosphate to form 1-acyl-sn-glycerol 3-phosphate (lysophosphatidic acid or LPA). Third, the enzyme 1-acyl-sn-glycerol-3-phosphate acyltransferase converts LPA into phosphatidic acid (PA or 1,2-diacyl-sn-glycerol 3-phosphate) by esterifying an acyl-group to the sn-2 position of the glycerol backbone. PA is then transferred to the inner mitochondrial membrane to continue cardiolipin synthesis. Fourth, magnesium-dependent phosphatidate cytidylyltransferase catalyzes the conversion of PA into CDP-diacylglycerol. Fifth, CDP-diacylglycerol--glycerol-3-phosphate 3-phosphatidyltransferase synthesizes phosphatidylglycerophosphate (PGP). Sixth, phosphatidylglycerophosphatase and protein-tyrosine phosphatase dephosphorylates PGP to form phosphatidylglycerol (PG). Last, cardiolipin synthase catalyzes the synthesis of cardiolipin by transferring a phosphatidyl group from a second CDP-diacylglycerol to PG. It requires a divalent metal cation cofactor.

Steps
1. NADH + Dihydroxyacetone phosphate + Hydrogen Ion => NAD + Glycerol 3-phosphate; enzyme: Glycerol-3-phosphate dehydrogenase [NAD(+)], cytoplasmic (GPD1)
2. Palmitoleyl-CoA + Glycerol 3-phosphate => Coenzyme A + LPA(16:1(9Z)/0:0); enzyme: Glycerol-3-phosphate acyltransferase 1, mitochondrial (GPAM)
3. Stearoyl-CoA + LPA(16:1(9Z)/0:0) => Coenzyme A + PA(16:1(9Z)/18:0); enzyme: 1-acyl-sn-glycerol-3-phosphate acyltransferase epsilon (AGPAT5)
4. PA(16:1(9Z)/18:0) + Cytidine triphosphate => Pyrophosphate + CDP-DG(16:1(9Z)/18:0); enzyme: Phosphatidate cytidylyltransferase 2 (CDS2); EC 2.7.7.41
5. CDP-DG(16:1(9Z)/18:0) + Glycerol 3-phosphate => PGP(16:1(9Z)/18:0) + Cytidine monophosphate; enzyme: CDP-diacylglycerol--glycerol-3-phosphate 3-phosphatidyltransferase, mitochondrial (PGS1); EC 2.7.8.5
6. PGP(16:1(9Z)/18:0) + Water => PG(16:1(9Z)/18:0) + Phosphate; enzyme: Phosphatidylglycerophosphatase and protein-tyrosine phosphatase 1 (PTPMT1)
7. PG(16:1(9Z)/18:0) + CDP-DG(22:6(4Z,7Z,10Z,13Z,16Z,19Z)/16:1(9Z)) => Cytidine monophosphate + CL(16:1(9Z)/18:0/22:6(4Z,7Z,10Z,13Z,16Z,19Z)/16:1(9Z)); enzyme: Cardiolipin synthase (CRLS1)

Linked pathways
Glycolysis via Dihydroxyacetone phosphate

Proteins
Phosphatidate cytidylyltransferase 2 (CDS2, O95674); Cardiolipin synthase (CRLS1, Q9UJA2); CDP-diacylglycerol--glycerol-3-phosphate 3-phosphatidyltransferase, mitochondrial (PGS1, Q32NB8); Glycerol-3-phosphate acyltransferase 1, mitochondrial (GPAM, Q9HCL2); Glycerol-3-phosphate dehydrogenase [NAD(+)], cytoplasmic (GPD1, P21695); Phosphatidylglycerophosphatase and protein-tyrosine phosphatase 1 (PTPMT1, Q8WUK0); 1-acyl-sn-glycerol-3-phosphate acyltransferase epsilon (AGPAT5, Q9NUQ2)

Metabolites
CDP-DG(16:1(9Z)/18:0); CDP-DG(22:6(4Z,7Z,10Z,13Z,16Z,19Z)/16:1(9Z)); CL(16:1(9Z)/18:0/22:6(4Z,7Z,10Z,13Z,16Z,19Z)/16:1(9Z)); Coenzyme A; Cytidine monophosphate; Cytidine triphosphate; Dihydroxyacetone phosphate; Glycerol 3-phosphate; Hydrogen Ion; LPA(16:1(9Z)/0:0); NAD; NADH; PA(16:1(9Z)/18:0); PG(16:1(9Z)/18:0); PGP(16:1(9Z)/18:0); Palmitoleyl-CoA; Phosphate; Pyrophosphate; Stearoyl-CoA; Water

References
PMID 16678169, PMID 21173190, PMID 22409430, PMID 18238778, PMID 16460752, PMID 24549054, PMID 7772607, PMID 14702039, PMID 17974005